One subsystem of SRR9205555.asm1 (Gibbons-Lab/2021_microbiome_course_data), a genome-scale metabolic model of an organism or community that the file does not name: 3 reactions and 3 genes.
The model file names no subsystems; reactions are grouped by the subsystem or pathway that their identifiers have in BiGG, VMH, KEGG or MetaCyc, so a group may be only a fragment of its pathway.

- 5,6-Dihydrothymine + H2O → 3-Ureidoisobutyrate + H+ in the cytosol. Dihydropyrimidinase (dihydrothymine) (EC 3.5.2.2), encoded by k141_136_62.
- 5,6-dihydrouracil + NADP+ ⇌ H+ + NADPH + Uracil in the cytosol. Dihydrouracil dehydrogenase (NADP) (EC 1.3.1.2), encoded by k141_536_7 or (k141_202_15 and k141_536_7).
- 5,6-Dihydrothymine + NADP+ ⇌ H+ + NADPH + Thymine in the cytosol. Dihydrothymin dehydrogenase (NADP) (EC 1.3.1.2), encoded by k141_536_7 or (k141_202_15 and k141_536_7).

Genes: k141_136_62, k141_536_7, k141_202_15

Subsystem: Pyrimidine catabolism